starch degradation in an organism or community that the file does not name
Subsystem of Model Exported from COBRA Toolbox (emilpaulitz/PCM), a genome-scale metabolic model of an organism or community that the file does not name. It holds 16 reactions and 9 genes.

1. disproportionating enzyme, EC 2.4.1.25
   0.0258147 prot_G01270 + 2 Starch, X+3 glucose units → Glucose + Starch, X+5 glucose units  (chloroplast)
   Genes: ATTaz_0_5G63230

2. amylase, EC 3.2.1.1, 3.2.1.2
   H2O, water + 0.0181571 prot_G00230 + 0.0115803 prot_G00736 + Starch, X+5 glucose units → Maltose + Starch, X+3 glucose units  (chloroplast)
   Genes: ATTaz_0_1G61470 and ATTaz_0_3G33070

3. disproportionating enzyme, EC 2.4.1.25
   Maltose + 11.5173 prot_G01270 + Starch, X+1 glucose units → Glucose + Starch, X+2 glucose units  (chloroplast)
   Genes: ATTaz_0_5G63230

4. disproportionating enzyme, EC 2.4.1.25
   Maltose + 11.5173 prot_G01270 + Starch, X+2 glucose units → Glucose + Starch, X+3 glucose units  (chloroplast)
   Genes: ATTaz_0_5G63230

5. amylase, EC 3.2.1.1, 3.2.1.2
   H2O, water + 0.0181571 prot_G00230 + 0.0115803 prot_G00736 + Starch, X+3 glucose units → Maltose + Starch, X+1 glucose units  (chloroplast)
   Genes: ATTaz_0_1G61470 and ATTaz_0_3G33070

6. amylase, EC 3.2.1.1, 3.2.1.2
   H2O, water + 0.0181571 prot_G00230 + 0.0111992 prot_G01053 + Starch, X+3 glucose units → Maltose + Starch, X+1 glucose units  (chloroplast)
   Genes: ATTaz_0_1G61470 and ATTaz_0_4G10740

7. amylase, EC 3.2.1.1, 3.2.1.2
   H2O, water + 0.0181571 prot_G00230 + 0.0144462 prot_Q8L762 + Starch, X+3 glucose units → Maltose + Starch, X+1 glucose units  (chloroplast)
   Genes: ATTaz_0_1G61470 and At2g32290

8. amylase, EC 3.2.1.1, 3.2.1.2
   H2O, water + 0.0181571 prot_G00230 + 0.0121664 prot_P25853 + Starch, X+3 glucose units → Maltose + Starch, X+1 glucose units  (chloroplast)
   Genes: ATTaz_0_1G61470 and At4g15210

9. amylase, EC 3.2.1.1, 3.2.1.2
   H2O, water + 0.0181571 prot_G00230 + 0.0133145 prot_O23553 + Starch, X+3 glucose units → Maltose + Starch, X+1 glucose units  (chloroplast)
   Genes: ATTaz_0_1G61470 and At4g17090

10. amylase, EC 3.2.1.1, 3.2.1.2
   H2O, water + 0.0181571 prot_G00230 + 0.0126478 prot_Q8VYW2 + Starch, X+3 glucose units → Maltose + Starch, X+1 glucose units  (chloroplast)
   Genes: ATTaz_0_1G61470 and At5g18670

11. (starch) phosphorylase, EC 3.2.1.1, 2.4.1.1
   Orthophosphate + 0.272463 prot_G00230 + 0.309883 prot_Q9SD76 + Starch, X+2 glucose units → Glucose 1-phosphate + Starch, X+1 glucose units  (chloroplast)
   Genes: ATTaz_0_1G61470 and At3g46970

12. amylase, EC 3.2.1.1, 3.2.1.2
   H2O, water + 0.0181571 prot_G00230 + 0.0111992 prot_G01053 + Starch, X+5 glucose units → Maltose + Starch, X+3 glucose units  (chloroplast)
   Genes: ATTaz_0_1G61470 and ATTaz_0_4G10740

13. amylase, EC 3.2.1.1, 3.2.1.2
   H2O, water + 0.0181571 prot_G00230 + 0.0144462 prot_Q8L762 + Starch, X+5 glucose units → Maltose + Starch, X+3 glucose units  (chloroplast)
   Genes: ATTaz_0_1G61470 and At2g32290

14. amylase, EC 3.2.1.1, 3.2.1.2
   H2O, water + 0.0181571 prot_G00230 + 0.0121664 prot_P25853 + Starch, X+5 glucose units → Maltose + Starch, X+3 glucose units  (chloroplast)
   Genes: ATTaz_0_1G61470 and At4g15210

15. amylase, EC 3.2.1.1, 3.2.1.2
   H2O, water + 0.0181571 prot_G00230 + 0.0133145 prot_O23553 + Starch, X+5 glucose units → Maltose + Starch, X+3 glucose units  (chloroplast)
   Genes: ATTaz_0_1G61470 and At4g17090

16. amylase, EC 3.2.1.1, 3.2.1.2
   H2O, water + 0.0181571 prot_G00230 + 0.0126478 prot_Q8VYW2 + Starch, X+5 glucose units → Maltose + Starch, X+3 glucose units  (chloroplast)
   Genes: ATTaz_0_1G61470 and At5g18670

Genes: ATTaz_0_5G63230, ATTaz_0_1G61470, At3g46970, ATTaz_0_3G33070, ATTaz_0_4G10740, At2g32290, At4g15210, At4g17090, At5g18670